Pathway: Oxidative phosphorylation - Limnohabitans sp. INBF002
KEGG pathway limi00190
Organism: Limnohabitans sp. INBF002 (Prokaryotes > Bacteria > Betaproteobacteria > Limnohabitans)
The steps and any description are KEGG's general ones. This genome's genes are matched to them by orthology.
Only part of this genome's gene assignments is listed here.
Class: Metabolism > Energy metabolism

## Reactions
- Succinate + Quinone => Fumarate + Hydroquinone. Quinone + Succinate <=> Hydroquinone + Fumarate (R02164, EC 1.3.5.1). Catalysed by succinate dehydrogenase flavoprotein subunit: sdhA (LINBF2_18430); succinate dehydrogenase iron-sulfur subunit: sdhB-1 (LINBF2_18440); succinate dehydrogenase cytochrome b subunit: sdhC (LINBF2_18410); succinate dehydrogenase membrane anchor subunit: sdhD (LINBF2_18420).
- Ubiquinone + NADH + H+ => Ubiquinol + NAD+. Ubiquinone + NADH + H+ + 4 H+ <=> Ubiquinol + NAD+ + 4 H+ (R11945, EC 7.1.1.2). Catalysed by NADH-quinone oxidoreductase subunit A: nuoA (LINBF2_07770); NADH-quinone oxidoreductase subunit B: nuoB1 (LINBF2_07780); NADH-quinone oxidoreductase subunit C: nuoC (LINBF2_07790); NADH-quinone oxidoreductase subunit D: nuoD (LINBF2_07800); NADH-quinone oxidoreductase subunit E: nuoE (LINBF2_07810); NADH-quinone oxidoreductase subunit F: nuoF (LINBF2_07820); NADH-quinone oxidoreductase subunit G: nuoG (LINBF2_07830); NADH-quinone oxidoreductase subunit H: nuoH (LINBF2_07840); NADH-quinone oxidoreductase subunit I: nuoI (LINBF2_07850); NADH-quinone oxidoreductase subunit J: nuoJ (LINBF2_07860); NADH-quinone oxidoreductase subunit K: nuoK (LINBF2_07870); NADH-quinone oxidoreductase subunit L: nuoL (LINBF2_07880); NADH-quinone oxidoreductase subunit M: nuoM (LINBF2_07890); NADH-quinone oxidoreductase subunit N: nuoN (LINBF2_07900).

## Other genes on the map
- fixN (LINBF2_08160): cytochrome c oxidase cbb3-type subunit I [K00404; EC 7.1.1.9]
- petA (LINBF2_22120): ubiquinol-cytochrome c reductase iron-sulfur subunit [K00411; EC 7.1.1.8]
- petB (LINBF2_22110): ubiquinol-cytochrome c reductase cytochrome b subunit [K00412]
- petC (LINBF2_22100): ubiquinol-cytochrome c reductase cytochrome c1 subunit [K00413]
- ppk (LINBF2_14830): polyphosphate kinase [K00937; EC 2.7.4.1]
- ppa (LINBF2_14070): inorganic pyrophosphatase [K01507; EC 3.6.1.1]
- atpB (LINBF2_01590): F-type H+-transporting ATPase subunit a [K02108]
- atpF (LINBF2_01610): F-type H+-transporting ATPase subunit b [K02109]
- LINBF2_01600: hypothetical protein [K02110]
- atpA1 (LINBF2_01630): F-type H+/Na+-transporting ATPase subunit alpha [K02111; EC 7.1.2.2, 7.2.2.1]
- atpD1 (LINBF2_01650): F-type H+/Na+-transporting ATPase subunit beta [K02112; EC 7.1.2.2, 7.2.2.1]
- atpH (LINBF2_01620): F-type H+-transporting ATPase subunit delta [K02113]
- atpC (LINBF2_01660): F-type H+-transporting ATPase subunit epsilon [K02114]
- atpG (LINBF2_01640): F-type H+-transporting ATPase subunit gamma [K02115]
- ctaB (LINBF2_18840): heme o synthase [K02257; EC 2.5.1.141]
- ctaD (LINBF2_18920): cytochrome c oxidase subunit I [K02274; EC 7.1.1.9]
- coIII (LINBF2_18890): cytochrome c oxidase subunit III [K02276; EC 7.1.1.9]

## Modules complete in this genome
- Cytochrome c oxidase, cbb3-type (M00156)
- NADH:quinone oxidoreductase, prokaryotes (M00144)
- Succinate dehydrogenase, prokaryotes (M00149)
- Cytochrome bc1 complex respiratory unit (M00151)
- Cytochrome c oxidase, prokaryotes (M00155)
- F-type ATPase, prokaryotes and chloroplasts (M00157)
